Glycerolipid metabolism - Rathayibacter toxicus 70137
KEGG pathway rtx00561
Organism: Rathayibacter toxicus 70137 (Prokaryotes > Bacteria > Actinomycetota > Rathayibacter)
Projected from a reference pathway through KEGG orthologs, so not all of it need apply to this organism.
Class: Metabolism > Lipid metabolism

[Reactions]
* 1-Acyl-sn-glycerol 3-phosphate => Phosphatidate. Phosphatidate + CoA <=> 1-Acyl-sn-glycerol 3-phosphate + Acyl-CoA (R02241, EC 2.3.1.51). Catalysed by 1-acyl-sn-glycerol-3-phosphate acyltransferase: TI83_07600, TI83_04930, TI83_07840.
* sn-Glycerol 3-phosphate => Glycerol. sn-Glycerol 3-phosphate + H2O <=> Glycerol + Orthophosphate (R00841, EC 3.1.3.21). Catalysed by glycerol-1-phosphatase: TI83_00180.
* Glycerol => sn-Glycerol 3-phosphate. ATP + Glycerol <=> ADP + sn-Glycerol 3-phosphate (R00847, EC 2.7.1.30). Catalysed by glycerol kinase: glpK (TI83_09070).
* Glycerone => Glycerone phosphate. Phosphoenolpyruvate + Glycerone <=> Pyruvate + Glycerone phosphate (R01012, EC 2.7.1.121). Catalysed by phosphoenolpyruvate---glycerone phosphotransferase subunit DhaL: TI83_05130; phosphoenolpyruvate---glycerone phosphotransferase subunit DhaM: TI83_05135.

[Compounds on the reference map, across all species]
UDP-glucose; Acyl-CoA; sn-Glycerol 3-phosphate; D-Glucose 1-phosphate; Glycerone phosphate; Glycerol; Fatty acid; Acyl-[acyl-carrier protein]; Glycerone; 3-Phospho-D-glycerate; D-Glycerate; Phosphatidate; Triacylglycerol; D-Glyceraldehyde; 2-Phospho-D-glycerate; 1,2-Diacyl-sn-glycerol; 1-Acyl-sn-glycerol 3-phosphate; 3-Hydroxypropanal; 1-Acylglycerol; Acyl phosphate; Propane-1,3-diol; 1,2-Diacyl-3-beta-D-galactosyl-sn-glycerol; 3-D-Glucosyl-1,2-diacylglycerol; 2-Acyl-3-O-(beta-D-galactosyl)-sn-glycerol; 1,2-Diacyl-3-[3-(alpha-D-N-acetylneuraminyl)-beta-D-galactosyl]-sn-glycerol; 3-beta-D-Galactosyl-sn-glycerol; Digalactosyl-diacylglycerol; Acyl1-monogalactosyl-diacylglycerol; Diglucosyldiacylglycerol; Glycerophosphoglycoglycerolipid; Lipoteichoic acid; 1,2-Diacyl-3-alpha-D-glucosyl-sn-glycerol; alpha-Kojibiosyldiacylglycerol; UDP-6-sulfoquinovose; Sulfoquinovosyldiacylglycerol; Glycerophosphoglycoglycerolipid; Lipoteichoic acid; 1,2-Diacyl-3-O-[beta-D-galactosyl-(1->6)-beta-D-galactosyl]-sn-glycerol

[Related pathways]
* Glycolysis / Gluconeogenesis; Fatty acid degradation; Glycerophospholipid metabolism
